Pathway: Microbial metabolism in diverse environments - Dehalobacter sp. TBBPA1
KEGG pathway deht01120
Organism: Dehalobacter sp. TBBPA1 (Prokaryotes > Bacteria > Clostridia > Dehalobacter)
Projected from a reference pathway through KEGG orthologs, so not all of it need apply to this organism.
Only part of this genome's gene assignments is listed here.
Class: Pathway map

Reactions
* Fumarate <=> (S)-Malate. (S)-Malate <=> Fumarate + H2O (R01082, EC 4.2.1.2). Catalysed by fumarate hydratase subunit beta: AB3489_13010.
* 2-Oxoglutarate <=> L-Glutamate. L-Glutamate + NADP+ + H2O <=> 2-Oxoglutarate + Ammonia + NADPH + H+ (R00248, EC 1.4.1.13). Catalysed by glutamate synthase (NADPH) large chain: gltB (AB3489_03110).
* Pyruvate <=> Phosphoenolpyruvate. ATP + Pyruvate <=> ADP + Phosphoenolpyruvate (R00200, EC 2.7.1.40). Catalysed by pyruvate kinase: pyk (AB3489_07875).
* L-Glutamate <=> L-Glutamine. 2 L-Glutamate + NADP+ <=> L-Glutamine + 2-Oxoglutarate + NADPH + H+ (R00114, EC 1.4.1.13). Catalysed by glutamate synthase (NADPH) large chain: gltB.
* O-Phospho-L-serine <=> 3-Phosphonooxypyruvate. O-Phospho-L-serine + 2-Oxoglutarate <=> 3-Phosphonooxypyruvate + L-Glutamate (R04173, EC 2.6.1.52). Catalysed by phosphoserine aminotransferase: serC (AB3489_00680).
